# Cardiolipin Biosynthesis CL(18:2(9Z,12Z)/20:2(11Z,14Z)/16:0/22:6(4Z,7Z,10Z,13Z,16Z,19Z)) (PW301557)

Organism: Mus musculus
Category: Metabolic
Propagated by homology from PW219639

## Description
Cardiolipin (CL) is an important component of the inner mitochondrial membrane where it constitutes about 20% of the total lipid composition. It is essential for the optimal function of numerous enzymes that are involved in mitochondrial energy metabolism (Wikipedia). Cardiolipin biosynthesis occurs mainly in the mitochondria, but there also exists an alternative synthesis route for CDP-diacylglycerol that takes place in the endoplasmic reticulum. This second route may supplement this pathway. All membrane-localized enzymes are coloured dark green in the image. First, dihydroxyacetone phosphate (or glycerone phosphate) from glycolysis is used by the cytosolic enzyme glycerol-3-phosphate dehydrogenase [NAD(+)] to synthesize sn-glycerol 3-phosphate. Second, the mitochondrial outer membrane enzyme glycerol-3-phosphate acyltransferase esterifies an acyl-group to the sn-1 position of sn-glycerol 3-phosphate to form 1-acyl-sn-glycerol 3-phosphate (lysophosphatidic acid or LPA). Third, the enzyme 1-acyl-sn-glycerol-3-phosphate acyltransferase converts LPA into phosphatidic acid (PA or 1,2-diacyl-sn-glycerol 3-phosphate) by esterifying an acyl-group to the sn-2 position of the glycerol backbone. PA is then transferred to the inner mitochondrial membrane to continue cardiolipin synthesis. Fourth, magnesium-dependent phosphatidate cytidylyltransferase catalyzes the conversion of PA into CDP-diacylglycerol. Fifth, CDP-diacylglycerol--glycerol-3-phosphate 3-phosphatidyltransferase synthesizes phosphatidylglycerophosphate (PGP). Sixth, phosphatidylglycerophosphatase and protein-tyrosine phosphatase dephosphorylates PGP to form phosphatidylglycerol (PG). Last, cardiolipin synthase catalyzes the synthesis of cardiolipin by transferring a phosphatidyl group from a second CDP-diacylglycerol to PG. It requires a divalent metal cation cofactor.

## Reactions among these elements
1. Dihydroxyacetone phosphate + NADH => Glycerol 3-phosphate + NAD; catalyst: Glycerol-3-phosphate dehydrogenase [NAD(+)], cytoplasmic (Gpd1)
2. Linoleoyl-CoA + Glycerol 3-phosphate => Coenzyme A + LysoPA(18:2(9Z,12Z)/0:0); catalyst: Glycerol-3-phosphate acyltransferase (Gpam), glycerol-3-phosphate acyltransferase
3. LysoPA(18:2(9Z,12Z)/0:0) + Eicosadienoyl-CoA => Coenzyme A + PA(18:2(9Z,12Z)/20:2(11Z,14Z)); catalyst: 1-Acyl-sn-glycerol-3-phosphate acyltransferase epsilon

## Proteins
Glycerol-3-phosphate dehydrogenase [NAD(+)], cytoplasmic (Gpd1, P13707); Glycerol-3-phosphate dehydrogenase [NAD(+)], cytoplasmic (Gpd1, Q5DTS5); 1-Acyl-sn-glycerol-3-phosphate acyltransferase epsilon (Agpat5, Q9D1E8); 1-acyl-sn-glycerol-3-phosphate acyltransferase epsilon (Agpat5, Q8CGN6); Phosphatidate cytidylyltransferase 2 (Cds2, Q99L43); Phosphatidate cytidylyltransferase 2 (Cds2, Q6NSU1); CDP-diacylglycerol--glycerol-3-phosphate 3-phosphatidyltransferase, mitochondrial (Pgs1, Q8BHF7); CDP-diacylglycerol--glycerol-3-phosphate 3-phosphatidyltransferase, mitochondrial (Pgs1, Q8R4R7); Phosphatidylglycerophosphatase and protein-tyrosine phosphatase 1 (Ptpmt1, Q66GT5); Phosphatidylglycerophosphatase and protein-tyrosine phosphatase 1 (Ptpmt1, Q9D622); Glycerol-3-phosphate acyltransferase; Cardiolipin synthase

## Genes in the diagram
Gpam, Crls1

## Metabolites
CDP-DG(16:0/22:6(4Z,7Z,10Z,13Z,16Z,19Z)); Coenzyme A; Cytidine monophosphate; Cytidine triphosphate; Dihydroxyacetone phosphate; Eicosadienoyl-CoA; Glycerol 3-phosphate; Hydrogen Ion; Linoleoyl-CoA; LysoPA(18:2(9Z,12Z)/0:0); NAD; NADH; PA(18:2(9Z,12Z)/20:2(11Z,14Z)); PG(16:0/16:0); Phosphate; Pyrophosphate; Water